Path2Models BMID000000142163: Ether lipid metabolism
Organism: Turneriella parva (strain ATCC BAA-1111 / DSM 21527 / NCTC 11395 / H)
1 reaction and 1 gene.
The model assigns no subsystems; reactions are grouped by the KEGG pathway of their KEGG reaction, so a group may be only a fragment of its pathway. Arrows are two-way because the pipeline did not curate directions.

- 1-acylglycerone 3-phosphate + fatty alcohol ⇌ Long-chain acid anion + O-alkylglycerone phosphate in the intracellular. 1-Acyl-glycerone-3-phosphate:long-chain-alcohol O-3-phospho-2-oxopropanyltransferase (EC 2.5.1.26), encoded by Turpa_2034.